DP (cumbof/muODE): TRPSYN-PWY2
Organism: an organism or community that the file does not name
8 reactions and 6 genes.

1. chorismate pyruvate-lyase (amino-accepting; anthranilate-forming), EC 4.1.3.27
   NH3 + Chorismate => H2O + H+ + Pyruvate + Anthranilate  (cytosol)
   Genes: DS996354_1_231

2. N-(5-Phospho-D-ribosyl)anthranilate:pyrophosphate phosphoribosyl-transferase, EC 2.4.2.18
   PRPP + Anthranilate => PPi + H+ + N-5-phosphoribosyl-anthranilate  (cytosol)
   Genes: DS996354_1_232

3. N-(5-Phospho-beta-D-ribosyl)anthranilate ketol-isomerase, EC 5.3.1.24
   N-5-phosphoribosyl-anthranilate <=> 1-(2-carboxyphenylamino)-1-deoxyribulose 5-phosphate  (cytosol)
   Genes: DS996354_1_234

4. 1-(2-Carboxyphenylamino)-1-deoxy-D-ribulose-5-phosphate carboxy-lyase(cyclizing), EC 4.1.1.48
   H+ + 1-(2-carboxyphenylamino)-1-deoxyribulose 5-phosphate => H2O + CO2 + Indoleglycerol phosphate  (cytosol)

5. (1S,2R)-1-C-(indol-3-yl)glycerol 3-phosphate D-glyceraldehyde-3-phosphate-lyase, EC 4.2.1.20
   Indoleglycerol phosphate <=> indol + Glyceraldehyde3-phosphate  (cytosol)
   Genes: (DS996354_1_235 or DS996361_1_132) and DS996354_1_236

6. L-serine hydro-lyase (adding indole; L-tryptophan-forming), EC 4.2.1.20
   L-Serine + indol => H2O + L-Tryptophan  (cytosol)
   Genes: (DS996354_1_235 or DS996361_1_132) and DS996354_1_236

7. L-serine hydro-lyase [adding 1-C-(indol-3-yl)glycerol 3-phosphate; L-tryptophan and glyceraldehyde-3-phosphate-forming], EC 4.2.1.20
   L-Serine + Indoleglycerol phosphate => H2O + L-Tryptophan + Glyceraldehyde3-phosphate  (cytosol)
   Genes: (DS996354_1_235 or DS996361_1_132) and DS996354_1_236

8. Chorismate pyruvate-lyase (amino-accepting), EC 4.1.3.27
   L-Glutamine + Chorismate => H+ + Pyruvate + L-Glutamate + Anthranilate  (cytosol)
   Genes: DS996354_1_231